Transport [c, er] in Saccharomyces cerevisiae S288C
Subsystem of The Consensus Genome-Scale Metabolic Model of Yeast (hongzhonglu/digital_cell_course), a genome-scale metabolic model of Saccharomyces cerevisiae S288C. It holds 27 reactions and 3 genes.

- 1D-myo-inositol 1-phosphate [endoplasmic reticulum] <-> 1D-myo-inositol 1-phosphate [cytoplasm]. 1D-myo-inositol 1-phosphate transport, no gene assigned. MetaNetX MNXR101573.
- ADP [cytoplasm] <-> ADP [endoplasmic reticulum]. ADP transport, no gene assigned. MetaNetX MNXR95484.
- ATP [cytoplasm] <-> ATP [endoplasmic reticulum]. ATP transport, no gene assigned. MetaNetX MNXR96140.
- CO2 [cytoplasm] <-> CO2 [endoplasmic reticulum]. CO2 transport, no gene assigned. MetaNetX MNXR96810.
- CoA [cytoplasm] <-> CoA [endoplasmic reticulum]. coenzyme A transport, no gene assigned. MetaNetX MNXR96815.
- dolichyl phosphate [cytoplasm] <-> dolichyl phosphate [endoplasmic reticulum]. dolichol phosphate transport, no gene assigned.
- ergosta-5,7,22,24(28)-tetraen-3beta-ol [cytoplasm] <-> ergosta-5,7,22,24(28)-tetraen-3beta-ol [endoplasmic reticulum]. ergosta-5,6,22,24,(28)-tetraen-3beta-ol transport, no gene assigned. MetaNetX MNXR97951.
- ergosterol [endoplasmic reticulum] <-> ergosterol [cytoplasm]. ergosterol transport, no gene assigned. MetaNetX MNXR97950.
- H+ [cytoplasm] <-> H+ [endoplasmic reticulum]. H+ diffusion, no gene assigned. MetaNetX MNXR100765.
- hexacosanoyl-CoA [cytoplasm] <-> hexacosanoyl-CoA [endoplasmic reticulum]. hexacosanoyl-CoA transport, no gene assigned. MetaNetX MNXR124347.
- mannan [cytoplasm] <-> mannan [endoplasmic reticulum]. mannan transport, no gene assigned. MetaNetX MNXR101396.
- NADP(+) [cytoplasm] <-> NADP(+) [endoplasmic reticulum]. NADP(+) transport, no gene assigned. MetaNetX MNXR101896.
- NADPH [cytoplasm] <-> NADPH [endoplasmic reticulum]. NADPH transport, no gene assigned. MetaNetX MNXR101894.
- oxygen [cytoplasm] <-> oxygen [endoplasmic reticulum]. O2 transport, no gene assigned. MetaNetX MNXR102090.
- palmitoyl-CoA [cytoplasm] <-> palmitoyl-CoA [endoplasmic reticulum]. palmitoyl-CoA transport, no gene assigned. MetaNetX MNXR103046.
- squalene [cytoplasm] <-> squalene [endoplasmic reticulum]. squalene transport, no gene assigned. MetaNetX MNXR104530.
- (S)-2,3-epoxysqualene [endoplasmic reticulum] <-> (S)-2,3-epoxysqualene [cytoplasm]. squalene-2,3-epoxide transport, no gene assigned. MetaNetX MNXR104505.
- tetracosanoyl-CoA [cytoplasm] <-> tetracosanoyl-CoA [endoplasmic reticulum]. tetracosanoyl-CoA transport, no gene assigned. MetaNetX MNXR137463.
- H2O [cytoplasm] <-> H2O [endoplasmic reticulum]. water diffusion, encoded by AQY2 or AQY1. MetaNetX MNXR98641.
- long-chain base backbone [endoplasmic reticulum] -> long-chain base backbone [cytoplasm]. long-chain base transport, no gene assigned. pseudo-reaction part of the SLIMEr formalism (PR #112); units in mg/gDWh
- long-chain base phosphate backbone [endoplasmic reticulum] -> long-chain base phosphate backbone [cytoplasm]. long-chain base phosphate transport, no gene assigned. pseudo-reaction part of the SLIMEr formalism (PR #112); units in mg/gDWh
- Zn(2+) [cytoplasm] <-> Zn(2+) [endoplasmic reticulum]. Zinc transporter YKE4, encoded by YKE4. added after new annotation (PR #142)
- acetate [cytoplasm] <-> acetate [endoplasmic reticulum]. acetate transport, no gene assigned. MetaNetX MNXR95431. added after Gapfilling (PR #185); rhea:27814; unknown transporter
- H+ [cytoplasm] + O-phosphoethanolamine [cytoplasm] <-> H+ [endoplasmic reticulum] + O-phosphoethanolamine [endoplasmic reticulum]. O-phosphoethanolamine transport, no gene assigned. MetaNetX MNXR135002. added after Gapfilling (PR #185); seed:rxn05716; unknown transporter
- UMP [cytoplasm] <-> UMP [endoplasmic reticulum]. UMP transport, no gene assigned. MetaNetX MNXR105127. added after Gapfilling (PR #185); rhea:27926; unknown transporter
- glutathione [cytoplasm] <-> glutathione [endoplasmic reticulum]. glutathione transport, no gene assigned. MetaNetX MNXR100449. added after Gapfilling (PR #185); seed:rxn08677; unknown transporter
- UDP-D-glucose [cytoplasm] <-> UDP-D-glucose [endoplasmic reticulum]. UDP-D-glucose transport, no gene assigned. MetaNetX MNXR105071. added after Gapfilling (PR #185); seed:rxn09353; unknown transporter